One subsystem of SRR9206143.asm1 (Gibbons-Lab/2021_microbiome_course_data), a genome-scale metabolic model of an organism or community that the file does not name: 43 reactions and 30 genes.
The model file names no subsystems; reactions are grouped by the subsystem or pathway that their identifiers have in BiGG, VMH, KEGG or MetaCyc, so a group may be only a fragment of its pathway.

reaction | equation | compartment | EC | gene rule | PMID
L arabinitol transport via passive diffusion | L Arabinitol [extracellular space] <-> L Arabinitol [cytosol] | several | - | - | -
Acetaldehyde reversible transport | Acetaldehyde [extracellular space] <-> Acetaldehyde [cytosol] | several | - | none (spontaneous) | -
N-acetylneuraminate proton symport | N-Acetylneuraminate [extracellular space] + H+ [extracellular space] -> N-Acetylneuraminate [cytosol] + H+ [cytosol] | several | - | - | -
L alanine reversible transport via proton symport | L-Alanine [extracellular space] + H+ [extracellular space] -> L-Alanine [cytosol] + H+ [cytosol] | several | - | k141_86_6 | -
Alanine-Sodium symporter | L-Alanine [extracellular space] + Sodium [extracellular space] -> L-Alanine [cytosol] + Sodium [cytosol] | several | - | k141_58_51 or k141_86_6 | -
L-asparagine transport in via sodium symport | L-Asparagine [extracellular space] + Sodium [extracellular space] -> L-Asparagine [cytosol] + Sodium [cytosol] | several | - | k141_58_51 | -
Benzoate transport (diffusion) | Benzoate [extracellular space] <-> Benzoate [cytosol] | several | - | none (spontaneous) | -
CAATPS | ATP [cytosol] + 2 Calcium [cytosol] + H2O [cytosol] -> ADP [cytosol] + 2 Calcium [extracellular space] + H+ [extracellular space] + Phosphate [cytosol] | several | - | k141_18_24 | -
CO2 transporter via diffusion | CO2 [extracellular space] <-> CO2 [cytosol] | several | - | none (spontaneous) | -
Deoxyribose transport via ABC system | ATP [cytosol] + Deoxyribose [extracellular space] + H2O [cytosol] -> ADP [cytosol] + Deoxyribose [cytosol] + H+ [cytosol] + Phosphate [cytosol] | several | - | k141_65_28 | -
D lactate transport via proton symport | H+ [extracellular space] + D-Lactate [extracellular space] -> H+ [cytosol] + D-Lactate [cytosol] | several | - | k141_73_105 | -
Iron  II  transport | Fe2+ [extracellular space] -> Fe2+ [cytosol] | several | - | k141_119_101 or k141_17_12 or k141_19_12 or k141_22_118 | -
Glycoaldehydye reversible transport | Glycolaldehyde [extracellular space] <-> Glycolaldehyde [cytosol] | several | - | - | -
D-glucose transport in via proton symport | D-Glucose [extracellular space] + H+ [extracellular space] -> D-Glucose [cytosol] + H+ [cytosol] | several | - | k141_110_19 or k141_58_103 | -
Glyceraldehyde facilitated diffusion | D-Glyceraldehyde [extracellular space] <-> D-Glyceraldehyde [cytosol] | several | - | k141_22_45 | -
Glycolate transport via diffusion | Glycolate [extracellular space] <-> Glycolate [cytosol] | several | - | - | -
Glycolate transport via proton symport, reversible | Glycolate [extracellular space] + H+ [extracellular space] -> Glycolate [cytosol] + H+ [cytosol] | several | - | k141_73_105 | -
Glycerol transport via channel | Glycerol [cytosol] <-> Glycerol [extracellular space] | several | - | k141_22_45 or k141_38_55 | -
Glycine reversible transport via proton symport | Glycine [extracellular space] + H+ [extracellular space] -> Glycine [cytosol] + H+ [cytosol] | several | - | k141_86_6 | -
Glycine transport via sodium symport | Glycine [extracellular space] + Sodium [extracellular space] -> Glycine [cytosol] + Sodium [cytosol] | several | - | k141_58_51 | -
Guanine transport | Guanine [extracellular space] <-> Guanine [cytosol] | several | - | k141_125_37 | -
H2O transport via diffusion | H2O [extracellular space] <-> H2O [cytosol] | several | - | k141_110_19 or k141_22_45 or k141_38_55 or k141_70_81 (can also be spontaneous) | -
Potassium reversible transport  via proton symport | H+ [extracellular space] + Potassium [extracellular space] -> H+ [cytosol] + Potassium [cytosol] | several | - | k141_7_15 or (k141_140_76 and k141_7_15) | -
Lactose transport via proton symport | H+ [extracellular space] + Lactose [extracellular space] -> H+ [cytosol] + Lactose [cytosol] | several | - | - | -
L lactate reversible transport via proton symport | H+ [extracellular space] + L-Lactate [extracellular space] -> H+ [cytosol] + L-Lactate [cytosol] | several | - | k141_73_105 | -
Sodium transport (uniport) | Sodium [extracellular space] -> Sodium [cytosol] | several | - | k141_110_19 or k141_110_8 | -
Sodium proton antiporter  HNA is 11 | H+ [extracellular space] + Sodium [cytosol] -> H+ [cytosol] + Sodium [extracellular space] | several | - | k141_106_15 or k141_139_7 or k141_80_42 | -
Ammonia reversible transport | Ammonium [extracellular space] <-> Ammonium [cytosol] | several | - | k141_140_69 | -
NO transport (diffusion) | Nitric oxide [extracellular space] <-> Nitric oxide [cytosol] | several | - | - | -
Phenylacetaldehyde transport  extracellular | Phenylacetaldehyde [cytosol] <-> Phenylacetaldehyde [extracellular space] | several | - | - | -
Heme transport | Protoheme [extracellular space] <-> Protoheme [cytosol] | several | - | - | -
Phosphate reversible transport via symport | H+ [extracellular space] + Phosphate [extracellular space] -> H+ [cytosol] + Phosphate [cytosol] | several | - | k141_7_45 | -
Pantothenate reversible transport via proton symport | H+ [extracellular space] + (R)-Pantothenate [extracellular space] -> H+ [cytosol] + (R)-Pantothenate [cytosol] | several | - | k141_72_10 | -
L proline reversible transport via proton symport | H+ [extracellular space] + L-Proline [extracellular space] -> H+ [cytosol] + L-Proline [cytosol] | several | - | k141_36_59 | -
Na+/Proline-L symporter | Sodium [extracellular space] + L-Proline [extracellular space] -> Sodium [cytosol] + L-Proline [cytosol] | several | - | k141_110_8 | -
Putrescine/ornithine antiporter | Ornithine [cytosol] + Putrescine [extracellular space] <-> Ornithine [extracellular space] + Putrescine [cytosol] | several | - | - | -
Pyridoxine transport via diffusion | Pyridoxine [extracellular space] <-> Pyridoxine [cytosol] | several | - | - | -
Spermidine transport in via proton antiport | H+ [extracellular space] + Spermidine [cytosol] -> H+ [cytosol] + Spermidine [extracellular space] | several | - | - | -
Succinate transport via proton symport | H+ [extracellular space] + Succinate [extracellular space] -> H+ [cytosol] + Succinate [cytosol] | several | - | k141_118_88 | -
Thymine reversible transport via facilated diffusion | Thymine [extracellular space] <-> Thymine [cytosol] | several | - | k141_125_37 | -
Uracil transport via facilated diffusion | Uracil [extracellular space] <-> Uracil [cytosol] | several | - | k141_125_37 or k141_15_76 | -
Urea transport via facilitate diffusion | Urea [extracellular space] <-> Urea [cytosol] | several | - | k141_110_19 or k141_110_8 or k141_117_94 or k141_22_45 | -
D xylose reversible transport | D-Xylose [extracellular space] <-> D-Xylose [cytosol] | several | - | k141_52_95 or k141_72_109 | -

Subsystem: Transport, extracellular